Acarbose and validamycin biosynthesis - Calothrix sp. PCC 7507
KEGG pathway calo00525
Organism: Calothrix sp. PCC 7507 (Prokaryotes > Bacteria > Cyanobacteriota > Calothrix)
Derived from the reference map by orthology, which does not show that the pathway is active here.
Class: Metabolism > Biosynthesis of other secondary metabolites

[Reactions]
* D-Glucose 1-phosphate => dTDP-glucose. dTTP + D-Glucose 1-phosphate <=> Diphosphate + dTDP-glucose (R02328, EC 2.7.7.24). Catalysed by glucose-1-phosphate thymidylyltransferase: Cal7507_2067.
* dTDP-glucose => dTDP-4-oxo-6-deoxy-D-glucose. dTDP-glucose <=> dTDP-4-oxo-6-deoxy-D-glucose + H2O (R06513, EC 4.2.1.46). Catalysed by dTDP-glucose 4,6-dehydratase: Cal7507_2066.
